Valine, leucine and isoleucine degradation in Lactobacillus plantarum (strain JDM1)
Subsystem of Path2Models BMID000000141915, a genome-scale metabolic model of Lactobacillus plantarum (strain JDM1). It holds 14 reactions and 10 genes.
The model assigns no subsystems; reactions are grouped by the KEGG pathway of their KEGG reaction, so a group may be only a fragment of its pathway. Arrows are two-way because the pipeline did not curate directions.

1. L-Isoleucine:oxygen oxidoreductase (deaminating) (MNXR5949_i), EC 1.4.3.2
   H2O + L-isoleucine zwitterion + dioxygen <-> NH4(+) + hydrogen peroxide + (S)-3-methyl-2-oxovalerate  (intracellular)
   Genes: JDM1_1995

2. L-Isoleucine:2-oxoglutarate aminotransferase (MNXR31743_i), EC 2.6.1.42, 2.6.1.67
   2-oxoglutarate + L-isoleucine zwitterion <-> (S)-3-methyl-2-oxovalerate + L-glutamate  (intracellular)
   Genes: JDM1_1995 or MetaCyc_GHFY_2063_MONOMER

3. R07603 (MNXR60447_i), EC 1.2.4.4
   2 H(+) + (S)-3-methyl-2-oxovalerate + Thiamine diphosphate <-> CO(2) + 2-Methyl-1-hydroxybutyl-TPP  (intracellular)
   Genes: JDM1_1802

4. R07604 (MNXR60448_i), EC 1.2.4.4
   H(+) + [Dihydrolipoyllysine-residue (2-methylpropanoyl)transferase] S-(2-methylbutanoyl)dihydrolipoyllysine + Thiamine diphosphate <-> 2-Methyl-1-hydroxybutyl-TPP + Enzyme N6-(lipoyl)lysine  (intracellular)
   Genes: JDM1_1802

5. enzyme N6-(dihydrolipoyl)lysine:NAD+ oxidoreductase (MNXR60456_i), EC 1.8.1.4
   H(+) + NADH(2-) + Enzyme N6-(lipoyl)lysine <-> dihydrolipoylprotein + NAD(+)  (intracellular)
   Genes: JDM1_1802 or JDM1_1803 or JDM1_1804 or JDM1_1805

6. (S)-2-methylbutanoyl-CoA:enzyme N6-(dihydrolipoyl)lysine S-(2-methylbutanoyl)transferase (MNXR59455_i), EC 2.3.1.168
   dihydrolipoylprotein + 2-methylbutanoyl-CoA <-> CoA + [Dihydrolipoyllysine-residue (2-methylpropanoyl)transferase] S-(2-methylbutanoyl)dihydrolipoyllysine  (intracellular)
   Genes: JDM1_1802

7. 3-Hydroxy-2-methylpropanoate:NAD+ oxidoreductase (MNXR2960_i), EC 1.1.1.31, 1.1.1.35
   3-hydroxy-2-isobutyrate + NAD(+) <-> H(+) + NADH(2-) + (S)-methylmalonate semialdehyde  (intracellular)
   Genes: JDM1_2049 or MetaCyc_GHFY_2119_MONOMER

8. L-3-amino-isobutanoate:2-oxoglutarate aminotransferase (MNXR30457_i), EC 2.6.1.22
   2-oxoglutarate + (S)-3-aminoisobutyric acid zwitterion <-> L-glutamate + (S)-methylmalonate semialdehyde  (intracellular)
   Genes: MetaCyc_GHFY_1487_MONOMER

9. L-Valine:2-oxoglutarate aminotransferase (MNXR32586_i), EC 2.6.1.42, 2.6.1.6
   3-methyl-2-oxobutanoate + L-glutamate <-> L-valine zwitterion + 2-oxoglutarate  (intracellular)
   Genes: JDM1_1995 or MetaCyc_GHFY_2063_MONOMER

10. L-Leucine:2-oxoglutarate aminotransferase (MNXR31792_i), EC 2.6.1.42, 2.6.1.6, 2.6.1.67
   4-methyl-2-oxopentanoate + L-glutamate <-> L-leucine zwitterion + 2-oxoglutarate  (intracellular)
   Genes: JDM1_1995 or MetaCyc_GHFY_2063_MONOMER

11. L-leucine:NAD+ oxidoreductase (deaminating) (MNXR5732_i), EC 1.4.1.9
   H(+) + NADH(2-) + NH4(+) + 4-methyl-2-oxopentanoate <-> L-leucine zwitterion + H2O + NAD(+)  (intracellular)
   Genes: JDM1_1995

12. L-Valine:NAD+ oxidoreductase(deaminating) (MNXR14818_i), EC 1.4.1.23, 1.4.1.9
   H(+) + NADH(2-) + NH4(+) + 3-methyl-2-oxobutanoate <-> L-valine zwitterion + H2O + NAD(+)  (intracellular)
   Genes: JDM1_1995

13. acetyl-CoA:acetoacetyl-CoA C-acetyltransferase (thioester-hydrolysing, carboxymethyl-forming) (MNXR2982_i), EC 2.3.3.10, 4.1.3.5
   H(+) + CoA + (3S)-3-hydroxy-3-methylglutaryl-CoA(5-) <-> acetoacetyl-CoA(4-) + H2O + acetyl-CoA(4-)  (intracellular)
   Genes: JDM1_1727

14. (S)-3-hydroxy-3-methylglutaryl-CoA acetoacetate-lyase (acetyl-CoA-forming) (MNXR2984_i), EC 4.1.3.4
   acetoacetate + acetyl-CoA(4-) <-> (3S)-3-hydroxy-3-methylglutaryl-CoA(5-)  (intracellular)